One subsystem of Lactobacillus plantarum strain MF1298 (Tjmoutinho/Lactobacillus), a genome-scale metabolic model of Lactiplantibacillus plantarum: 21 reactions and 29 genes.
The model file names no subsystems; reactions are grouped by the subsystem or pathway that their identifiers have in BiGG, VMH, KEGG or MetaCyc, so a group may be only a fragment of its pathway.

reaction | equation | compartment | EC | gene rule | PMID
ATP:L-aspartate 4-phosphotransferase | ATP + L-Aspartate <-> ADP + 4-Phospho-L-aspartate | cytosol | 2.7.2.4 | (1590_._323_._peg_._1944 or 1590_._323_._peg_._793) or 1590_._323_._peg_._449 | -
L-Aspartate-4-semialdehyde:NADP+ oxidoreductase (phosphorylating) | NADPH + H+ + 4-Phospho-L-aspartate -> NADP + Phosphate + L-Aspartate4-semialdehyde | cytosol | 1.2.1.11 | 1590_._323_._peg_._2158 or 1590_._323_._peg_._2158 | -
L-Homoserine:NAD+ oxidoreductase | NAD + L-Homoserine <-> NADH + H+ + L-Aspartate4-semialdehyde | cytosol | 1.1.1.3 | (1590_._323_._peg_._2131 or 1590_._323_._peg_._490) or (1590_._323_._peg_._2131 or 1590_._323_._peg_._490) | -
L-Homoserine:NADP+ oxidoreductase | NADP + L-Homoserine <-> NADPH + H+ + L-Aspartate4-semialdehyde | cytosol | 1.1.1.3 | (1590_._323_._peg_._2131 or 1590_._323_._peg_._490) or (1590_._323_._peg_._2131 or 1590_._323_._peg_._490) | -
ATP:(R)-glycerate 3-phosphotransferase | ATP + Glycerate <-> ADP + H+ + 3-Phosphoglycerate | cytosol | 2.7.1.31 | 1590_._323_._peg_._2771 | -
3-Phospho-D-glycerate:NAD+ 2-oxidoreductase | NAD + 3-Phosphoglycerate <-> NADH + H+ + 3-Phosphonooxypyruvate | cytosol | 1.1.1.95 | 1590_._323_._peg_._181 or 1590_._323_._peg_._2338 | -
3-Phosphoserine:2-oxoglutarate aminotransferase | 2-Oxoglutarate + phosphoserine <-> L-Glutamate + 3-Phosphonooxypyruvate | cytosol | 2.6.1.52 | 1590_._323_._peg_._182 | -
D-Glycerate:NADP+ 2-oxidoreductase | NADP + Glycerate <-> NADPH + H+ + Hydroxypyruvate | cytosol | 1.1.1.79, 1.1.1.81 | 1590_._323_._peg_._617 or 1590_._323_._peg_._617 | -
D-Glycerate:NAD+ 2-oxidoreductase | NAD + Glycerate <-> NADH + H+ + Hydroxypyruvate | cytosol | 1.1.1.26, 1.1.1.29, 1.1.1.81 | 1590_._323_._peg_._617 or 1590_._323_._peg_._617 or 1590_._323_._peg_._617 | -
ATP:L-homoserine O-phosphotransferase | ATP + L-Homoserine <-> ADP + H+ + O-Phospho-L-homoserine | cytosol | 2.7.1.39 | 1590_._323_._peg_._491 | -
O-phospho-L-homoserine phosphate-lyase (adding water;L-threonine-forming) | H2O + O-Phospho-L-homoserine -> Phosphate + L-Threonine | cytosol | 4.2.3.1, 4.2.99.2 | 1590_._323_._peg_._2310 | -
L-Arginine:glycine amidinotransferase | Glycine + L-Arginine <-> Ornithine + Glycocyamine | cytosol | 2.1.4.1 | 1590_._323_._peg_._2182 or 1590_._323_._peg_._3032 | -
rxn12191 | NADP + Choline <-> NADPH + H+ + Betaine aldehyde | cytosol | 1.1.1.-, 1.1.1.1 | 1590_._323_._peg_._1387 or 1590_._323_._peg_._2407 or 1590_._323_._peg_._2568 or 1590_._323_._peg_._293 or 1590_._323_._peg_._3094 | -
choline dehydrogenase | NAD + Choline <-> NADH + H+ + Betaine aldehyde | cytosol | 1.1.1.1 | 1590_._323_._peg_._1387 or 1590_._323_._peg_._2407 or 1590_._323_._peg_._2568 or 1590_._323_._peg_._293 or 1590_._323_._peg_._3094 | -
L-cystathionine cysteine-lyase (deaminating; 2-oxobutanoate-forming) | H2O + Cystathionine -> NH3 + L-Cysteine + 2-Oxobutyrate | cytosol | 4.4.1.1 | 1590_._323_._peg_._220 | -
L-serine hydro-lyase (adding hydrogen sulfide, L-cysteine-forming) | L-Serine + H+ + H2S <-> H2O + L-Cysteine | cytosol | 4.2.1.22 | 1590_._323_._peg_._221 | -
D-serine ammonia-lyase | D-Serine -> NH3 + Pyruvate | cytosol | 4.3.1.18 | 1590_._323_._peg_._2326 | -
L-serine ammonia-lyase | L-Serine -> NH3 + Pyruvate | cytosol | 4.2.1.13, 4.3.1.17, 4.3.1.19 | 1590_._323_._peg_._427 and 1590_._323_._peg_._428 | -
5,10-Methylenetetrahydrofolate:glycine hydroxymethyltransferase | H2O + Glycine + 5-10-Methylenetetrahydrofolate <-> L-Serine + Tetrahydrofolate | cytosol | 2.1.2.1 | 1590_._323_._peg_._2007 | -
L-serine hydro-lyase [adding 1-C-(indol-3-yl)glycerol 3-phosphate; L-tryptophan and glyceraldehyde-3-phosphate-forming] | L-Serine + Indoleglycerol phosphate -> H2O + L-Tryptophan + Glyceraldehyde3-phosphate | cytosol | 4.2.1.20 | 1590_._323_._peg_._1382 and 1590_._323_._peg_._1383 | -
S-aminomethyldihydrolipoylprotein:(6S)-tetrahydrofolate aminomethyltransferase (ammonia-forming) | Tetrahydrofolate + S-Aminomethyldihydrolipoylprotein -> NH3 + 5-10-Methylenetetrahydrofolate + Dihydrolipolprotein | cytosol | 2.1.2.10 | 1590_._323_._peg_._2275 | -

Genes: 1590_._323_._peg_._427, 1590_._323_._peg_._428, 1590_._323_._peg_._1944, 1590_._323_._peg_._793, 1590_._323_._peg_._449, 1590_._323_._peg_._2771, 1590_._323_._peg_._2007, 1590_._323_._peg_._2131, 1590_._323_._peg_._490, 1590_._323_._peg_._2158, 1590_._323_._peg_._617, 1590_._323_._peg_._491, 1590_._323_._peg_._2182, 1590_._323_._peg_._3032, 1590_._323_._peg_._1387, 1590_._323_._peg_._2407, 1590_._323_._peg_._2568, 1590_._323_._peg_._293, 1590_._323_._peg_._3094, 1590_._323_._peg_._2310, 1590_._323_._peg_._221, 1590_._323_._peg_._181, 1590_._323_._peg_._2338, 1590_._323_._peg_._2275, 1590_._323_._peg_._220, 1590_._323_._peg_._2326, 1590_._323_._peg_._1382, 1590_._323_._peg_._1383, 1590_._323_._peg_._182

Subsystem: Glycine, serine and threonine metabolism